One subsystem of AGORA2 Lachnospiraceae bacterium 1 1 57FAA, a genome-scale metabolic model of Lachnospiraceae bacterium 1 1 57FAA, version 2.01: 76 reactions and 4 genes.
Reactions are grouped by the subsystem they have in other AGORA2 strains.

- H+ + Malonyl-[acyl-carrier protein] + Octanoyl-ACP (n-C8:0ACP) -> 3-Oxodecanoyl-[acyl-carrier protein] + acyl carrier protein + CO2 in the cytoplasm. 3-oxoacyl-[acyl-carrier-protein] synthase (n-C10:0) (EC 2.3.1.41), encoded by unknown gene and HMPREF0990_RS12220.
- 3-Oxodecanoyl-[acyl-carrier protein] + H+ + NADPH <-> (R)-3-Hydroxydecanoyl-[acyl-carrier protein] + NADP+ in the cytoplasm. 3-oxoacyl-[acyl-carrier-protein] reductase (n-C10:0) (EC 1.1.1.100), encoded by HMPREF0990_RS11870 or HMPREF0990_RS12225 or HMPREF0990_RS12085.
- 10-methyl-undecanoyl-ACP + H+ + Malonyl-[acyl-carrier protein] -> 12-methyl-3-oxo-tridecanoyl-ACP + acyl carrier protein + CO2 in the cytoplasm. 10-methyl-undecanoyl-ACPmalonyl-[acyl-carrier-protein] C-acyltransferase (decarboxylating) (EC 2.3.1.41), encoded by HMPREF0990_RS12220 and unknown gene.
- 12-methyl-3-oxo-tridecanoyl-ACP + H+ + NADPH <-> 12-methyl-3-hydroxy-tridecanoyl-ACP + NADP+ in the cytoplasm. 12-methyl-3-oxo-tridecanoyl-ACPNADP+ oxidoreductase (EC 1.1.1.100), encoded by HMPREF0990_RS11870 or HMPREF0990_RS12225 or HMPREF0990_RS12085.
- Decanoyl-ACP (n-C10:0ACP) + H+ + Malonyl-[acyl-carrier protein] -> 3-Oxododecanoyl-[acyl-carrier protein] + acyl carrier protein + CO2 in the cytoplasm. 3-oxoacyl-[acyl-carrier-protein] synthase (n-C12:0) (EC 2.3.1.41), encoded by HMPREF0990_RS12220 and unknown gene.
- 3-Oxododecanoyl-[acyl-carrier protein] + H+ + NADPH <-> (R)-3-Hydroxydodecanoyl-[acyl-carrier protein] + NADP+ in the cytoplasm. 3-oxoacyl-[acyl-carrier-protein] reductase (n-C12:0) (EC 1.1.1.100), encoded by HMPREF0990_RS12085 or HMPREF0990_RS12225 or HMPREF0990_RS11870.
- 12-methyl-tridecanoyl-ACP + H+ + Malonyl-[acyl-carrier protein] -> 14-methyl-3-oxo-pentadecanoyl-ACP + acyl carrier protein + CO2 in the cytoplasm. 12-methyl-tridecanoyl-ACPmalonyl-[acyl-carrier-protein] C-acyltransferase (decarboxylating) (EC 2.3.1.41), encoded by unknown gene and HMPREF0990_RS12220.
- 14-methyl-3-oxo-pentadecanoyl-ACP + H+ + NADPH <-> 14-methyl-3-hydroxy-pentadecanoyl-ACP + NADP+ in the cytoplasm. 14-methyl-3-oxo-pentadecanoyl-ACPNADP+ oxidoreductase (EC 1.1.1.100), encoded by HMPREF0990_RS12225 or HMPREF0990_RS12085 or HMPREF0990_RS11870.
- Dodecanoyl-ACP (n-C12:0ACP) + H+ + Malonyl-[acyl-carrier protein] -> 3-Oxotetradecanoyl-[acyl-carrier protein] + acyl carrier protein + CO2 in the cytoplasm. 3-oxoacyl-[acyl-carrier-protein] synthase (n-C14:0) (EC 2.3.1.41), encoded by unknown gene and HMPREF0990_RS12220.
- 3-Oxotetradecanoyl-[acyl-carrier protein] + H+ + NADPH <-> (R)-3-Hydroxytetradecanoyl-[acyl-carrier protein] + NADP+ in the cytoplasm. 3-oxoacyl-[acyl-carrier-protein] reductase (n-C14:0) (EC 1.1.1.100), encoded by HMPREF0990_RS12085 or HMPREF0990_RS12225 or HMPREF0990_RS11870.
- H+ + Malonyl-[acyl-carrier protein] + Myristoyl-ACP (n-C14:0ACP) -> 3-Oxohexadecanoyl-[acyl-carrier protein] + acyl carrier protein + CO2 in the cytoplasm. 3-oxoacyl-[acyl-carrier-protein] synthase (n-C16:0) (EC 2.3.1.41), encoded by HMPREF0990_RS12220 and unknown gene.
- 3-Oxohexadecanoyl-[acyl-carrier protein] + H+ + NADPH <-> R-3-hydroxypalmitoyl-[acyl-carrier protein] + NADP+ in the cytoplasm. 3-oxoacyl-[acyl-carrier-protein] reductase (n-C16:0) (EC 1.1.1.100), encoded by HMPREF0990_RS12085 or HMPREF0990_RS12225 or HMPREF0990_RS11870.
- H+ + Malonyl-[acyl-carrier protein] + Palmitoyl-ACP (n-C16:0ACP) -> 3-Oxooctadecanoyl-[acyl-carrier protein] + acyl carrier protein + CO2 in the cytoplasm. 3-oxoacyl-[acyl-carrier-protein] synthase (n-C18:0) (EC 2.3.1.41), encoded by HMPREF0990_RS12220 and unknown gene.
- 3-Oxooctadecanoyl-[acyl-carrier protein] + H+ + NADPH <-> (R)-3-Hydroxyoctadecanoyl-[acyl-carrier protein] + NADP+ in the cytoplasm. 3-oxoacyl-[acyl-carrier-protein] reductase (n-C18:0) (EC 1.1.1.100), encoded by HMPREF0990_RS12085 or HMPREF0990_RS12225 or HMPREF0990_RS11870.
- 2-methylpropionyl-ACP,isobutyryl-ACP + H+ + Malonyl-[acyl-carrier protein] -> 4-methyl-3-oxo-pentanoyl-ACP + acyl carrier protein + CO2 in the cytoplasm. 2-methylpropionyl-ACPmalonyl-[acyl-carrier-protein] C-acyltransferase (decarboxylating) (EC 2.3.1.41), encoded by unknown gene and HMPREF0990_RS12220.
- 4-methyl-3-oxo-pentanoyl-ACP + H+ + NADPH <-> 4-methyl-3-hydroxy-pentanoyl-ACP + NADP+ in the cytoplasm. 4-methyl-3-oxo-pentanoyl-ACPNADP+ oxidoreductase (EC 1.1.1.100), encoded by HMPREF0990_RS12085 or HMPREF0990_RS12225 or HMPREF0990_RS11870.
- 3-methylbutanoyl-ACP,isovaleryl-ACP + H+ + Malonyl-[acyl-carrier protein] -> 5-methyl-3-oxo-hexanoyl-ACP + acyl carrier protein + CO2 in the cytoplasm. 3-methylbutanoyl-ACPmalonyl-[acyl-carrier-protein] C-acyltransferase (decarboxylating) (EC 2.3.1.41), encoded by unknown gene and HMPREF0990_RS12220.
- 5-methyl-3-oxo-hexanoyl-ACP + H+ + NADPH <-> 5-methyl-3-hydroxy-hexanoyl-ACP + NADP+ in the cytoplasm. 5-methyl-3-oxo-hexanoyl-ACPNADP+ oxidoreductase (EC 1.1.1.100), encoded by HMPREF0990_RS11870 or HMPREF0990_RS12085 or HMPREF0990_RS12225.
- 5-methyl-3-hydroxy-hexanoyl-ACP -> 5-methyl-trans-hex-2-enoyl-ACP + H2O in the cytoplasm. 5-methyl-3-hydroxy-hexanoyl-ACP hydro-lyase (EC 4.2.1.59), no gene assigned.
- 5-methyl-trans-hex-2-enoyl-ACP + H+ + NADPH -> 5-methyl-hexanoyl-ACP + NADP+ in the cytoplasm. 5mthex2eACP[c][e]:nad[c]P+ oxidoreductase (A-specific) (EC 1.3.1.10), no gene assigned.
- 5-methyl-hexanoyl-ACP + H+ + Malonyl-[acyl-carrier protein] -> 7-methyl-3-oxo-octanoyl-ACP + acyl carrier protein + CO2 in the cytoplasm. 5-methyl-hexanoyl-ACPmalonyl-[acyl-carrier-protein] C-acyltransferase (decarboxylating) (EC 2.3.1.41), encoded by HMPREF0990_RS12220 and unknown gene.
- 7-methyl-3-oxo-octanoyl-ACP + H+ + NADPH <-> 7-methyl-3-hydroxy-octanoyl-ACP + NADP+ in the cytoplasm. 7-methyl-3-oxo-octanoyl-ACPNADP+ oxidoreductase (EC 1.1.1.100), encoded by HMPREF0990_RS12225 or HMPREF0990_RS12085 or HMPREF0990_RS11870.
- 7-methyl-3-hydroxy-octanoyl-ACP -> 7-methyl-trans-oct-2-enoyl-ACP + H2O in the cytoplasm. 7-methyl-3-hydroxy-octanoyl-ACP hydro-lyase (EC 4.2.1.59), no gene assigned.
- 7-methyl-trans-oct-2-enoyl-ACP + H+ + NADPH -> 7-methyl-octanoyl-ACP + NADP+ in the cytoplasm. 7mtoct2eACP[c][e]:nad[c]P+ oxidoreductase (A-specific) (EC 1.3.1.10), no gene assigned.
- 7-methyl-octanoyl-ACP + H+ + Malonyl-[acyl-carrier protein] -> 9-methyl-3-oxo-decanoyl-ACP + acyl carrier protein + CO2 in the cytoplasm. 7-methyl-octanoyl-ACPmalonyl-[acyl-carrier-protein] C-acyltransferase (decarboxylating) (EC 2.3.1.41), encoded by HMPREF0990_RS12220 and unknown gene.
- 9-methyl-3-oxo-decanoyl-ACP + H+ + NADPH <-> 9-methyl-3-hydroxy-decanoyl-ACP + NADP+ in the cytoplasm. 9-methyl-3-oxo-decanoyl-ACPNADP+ oxidoreductase (EC 1.1.1.100), encoded by HMPREF0990_RS11870 or HMPREF0990_RS12085 or HMPREF0990_RS12225.
- 9-methyl-3-hydroxy-decanoyl-ACP -> 9-methyl-trans-dec-2-enoyl-ACP + H2O in the cytoplasm. 9-methyl-3-hydroxy-decanoyl-ACP hydro-lyase (EC 4.2.1.59), no gene assigned.
- 9-methyl-trans-dec-2-enoyl-ACP + H+ + NADPH -> 9-methyl-decanoyl-ACP + NADP+ in the cytoplasm. 9mtdec2eACP[c][e]:nad[c]P+ oxidoreductase (A-specific (EC 1.3.1.10), no gene assigned.
- 9-methyl-decanoyl-ACP + H+ + Malonyl-[acyl-carrier protein] -> 11-methyl-3-oxo-dodecanoyl-ACP + acyl carrier protein + CO2 in the cytoplasm. 9-methyl-decanoyl-ACPmalonyl-[acyl-carrier-protein] C-acyltransferase (decarboxylating) (EC 2.3.1.41), encoded by HMPREF0990_RS12220 and unknown gene.
- 11-methyl-3-oxo-dodecanoyl-ACP + H+ + NADPH <-> 11-methyl-3-hydroxy-dodecanoyl-ACP + NADP+ in the cytoplasm. 11-methyl-3-oxo-dodecanoyl-ACPNADP+ oxidoreductase (EC 1.1.1.100), encoded by HMPREF0990_RS12225 or HMPREF0990_RS12085 or HMPREF0990_RS11870.
- 11-methyl-3-hydroxy-dodecanoyl-ACP -> 11-methyl-trans-dodec-2-enoyl-ACP + H2O in the cytoplasm. 11-methyl-3-hydroxy-dodecanoyl-ACP hydro-lyase (EC 4.2.1.59), no gene assigned.
- 11-methyl-trans-dodec-2-enoyl-ACP + H+ + NADPH -> 11-methyl-dodecanoyl-ACP + NADP+ in the cytoplasm. 11mtddec2eACP[c][e]:nad[c]P+ oxidoreductase (A-specific) (EC 1.3.1.10), no gene assigned.
- 11-methyl-dodecanoyl-ACP + H+ + Malonyl-[acyl-carrier protein] -> 13-methyl-3-oxo-tetra-decanoyl-ACP + acyl carrier protein + CO2 in the cytoplasm. 11-methyl-dodecanoyl-ACPmalonyl-[acyl-carrier-protein] C-acyltransferase (decarboxylating) (EC 2.3.1.41), encoded by unknown gene and HMPREF0990_RS12220.
- 13-methyl-3-oxo-tetra-decanoyl-ACP + H+ + NADPH <-> 13-methyl-3-hydroxy-tetra-decanoyl-ACP + NADP+ in the cytoplasm. 13-methyl-3-oxo-tetra-decanoyl-ACPNADP+ oxidoreductase (EC 1.1.1.100), encoded by HMPREF0990_RS11870 or HMPREF0990_RS12225 or HMPREF0990_RS12085.
- 13-methyl-3-hydroxy-tetra-decanoyl-ACP -> 13-methyl-trans-tetra-dec-2-enoyl-ACP + H2O in the cytoplasm. 13-methyl-3-hydroxy-tetra-decanoyl-ACP hydro-lyase (EC 4.2.1.59), no gene assigned.
- 13-methyl-trans-tetra-dec-2-enoyl-ACP + H+ + NADPH -> 13-methyl-tetra-decanoyl-ACP + NADP+ in the cytoplasm. 13mtmrs2eACP[c][e]:nad[c]P+ oxidoreductase (A-specific) (EC 1.3.1.10), no gene assigned.
- 13-methyl-tetra-decanoyl-ACP + H+ + Malonyl-[acyl-carrier protein] -> 15-methyl-3-oxo-hexa-decanoyl-ACP + acyl carrier protein + CO2 in the cytoplasm. 13-methyl-tetra-decanoyl-ACPmalonyl-[acyl-carrier-protein] C-acyltransferase (decarboxylating) (EC 2.3.1.41), encoded by HMPREF0990_RS12220 and unknown gene.
- 15-methyl-3-oxo-hexa-decanoyl-ACP + H+ + NADPH <-> 15-methyl-3-hydroxy-hexa-decanoyl-ACP + NADP+ in the cytoplasm. 15-methyl-3-oxo-hexa-decanoyl-ACPNADP+ oxidoreductase (EC 1.1.1.100), encoded by HMPREF0990_RS12085 or HMPREF0990_RS12225 or HMPREF0990_RS11870.
- 15-methyl-3-hydroxy-hexa-decanoyl-ACP -> 15-methyl-trans-hexa-dec-2-enoyl-ACP + H2O in the cytoplasm. 15-methyl-3-hydroxy-hexa-decanoyl-ACP hydro-lyase (EC 4.2.1.59), no gene assigned.
- 15-methyl-trans-hexa-dec-2-enoyl-ACP + H+ + NADPH -> 15-methyl-hexa-decanoyl-ACP + NADP+ in the cytoplasm. 15mtpalm2eACP[c][e]:nad[c]P+ oxidoreductase (A-specific) (EC 1.3.1.10), no gene assigned.
- 2-methylbutanoyl-ACP,2-methylbutyryl-ACP + H+ + Malonyl-[acyl-carrier protein] -> 4-methyl-3-oxo-hexanoyl-ACP + acyl carrier protein + CO2 in the cytoplasm. 4-methyl-3-oxo-hexanoyl-ACPmalonyl-[acyl-carrier-protein] C-acyltransferase (decarboxylating) (EC 2.3.1.41), encoded by unknown gene and HMPREF0990_RS12220.
- 4-methyl-3-oxo-hexanoyl-ACP + H+ + NADPH <-> 4-methyl-3-hydroxy-hexanoyl-ACP + NADP+ in the cytoplasm. 4-methyl-3-oxo-hexanoyl-ACPNADP+ oxidoreductase (EC 1.1.1.100), encoded by HMPREF0990_RS12225 or HMPREF0990_RS12085 or HMPREF0990_RS11870.
- 4-methyl-3-hydroxy-hexanoyl-ACP -> 4-methyl-trans-hex-2-enoyl-ACP + H2O in the cytoplasm. 4-methyl-3-hydroxy-hexanoyl-ACP hydro-lyase (EC 4.2.1.59), no gene assigned.
- 4-methyl-trans-hex-2-enoyl-ACP + H+ + NADPH -> 4-methyl-hexanoyl-ACP + NADP+ in the cytoplasm. 4mthex2eACP[c][e]:nad[c]P+ oxidoreductase (A-specific) (EC 1.3.1.10), no gene assigned.
- 4-methyl-hexanoyl-ACP + H+ + Malonyl-[acyl-carrier protein] -> 6-methyl-3-oxo-octanoyl-ACP + acyl carrier protein + CO2 in the cytoplasm. 4-methyl-hexanoyl-ACPmalonyl-[acyl-carrier-protein] C-acyltransferase (decarboxylating) (EC 2.3.1.41), encoded by HMPREF0990_RS12220 and unknown gene.
- 6-methyl-3-oxo-octanoyl-ACP + H+ + NADPH <-> 6-methyl-3-hydroxy-octanoyl-ACP + NADP+ in the cytoplasm. 6-methyl-3-oxo-octanoyl-ACPNADP+ oxidoreductase (EC 1.1.1.100), encoded by HMPREF0990_RS11870 or HMPREF0990_RS12225 or HMPREF0990_RS12085.
- 6-methyl-3-hydroxy-octanoyl-ACP -> 6-methyl-trans-oct-2-enoyl-ACP + H2O in the cytoplasm. 6-methyl-3-hydroxy-octanoyl-ACP hydro-lyase (EC 4.2.1.59), no gene assigned.
- 6-methyl-trans-oct-2-enoyl-ACP + H+ + NADPH -> 6-methyl-octanoyl-ACP + NADP+ in the cytoplasm. 6mtoct2eACP[c][e]:nad[c]P+ oxidoreductase (A-specific) (EC 1.3.1.10), no gene assigned.
- 6-methyl-octanoyl-ACP + H+ + Malonyl-[acyl-carrier protein] -> 8-methyl-3-oxo-decanoyl-ACP + acyl carrier protein + CO2 in the cytoplasm. 6-methyl-octanoyl-ACPmalonyl-[acyl-carrier-protein] C-acyltransferase (decarboxylating) (EC 2.3.1.41), encoded by HMPREF0990_RS12220 and unknown gene.
- 8-methyl-3-oxo-decanoyl-ACP + H+ + NADPH <-> 8-methyl-3-hydroxy-decanoyl-ACP + NADP+ in the cytoplasm. 8-methyl-3-oxo-decanoyl-ACPNADP+ oxidoreductase (EC 1.1.1.100), encoded by HMPREF0990_RS12085 or HMPREF0990_RS12225 or HMPREF0990_RS11870.
- 8-methyl-3-hydroxy-decanoyl-ACP -> 8-methyl-trans-dec-2-enoyl-ACP + H2O in the cytoplasm. 8-methyl-3-hydroxy-decanoyl-ACP hydro-lyase (EC 4.2.1.59), no gene assigned.
- 8-methyl-trans-dec-2-enoyl-ACP + H+ + NADPH -> 8-methyl-decanoyl-ACP + NADP+ in the cytoplasm. 8mtdec2eACP[c][e]:nad[c]P+ oxidoreductase (A-specific) (EC 1.3.1.10), no gene assigned.
- 8-methyl-decanoyl-ACP + H+ + Malonyl-[acyl-carrier protein] -> 10-methyl-3-oxo-dodecanoyl-ACP + acyl carrier protein + CO2 in the cytoplasm. 8-methyl-decanoyl-ACPmalonyl-[acyl-carrier-protein] C-acyltransferase (decarboxylating) (EC 2.3.1.41), encoded by unknown gene and HMPREF0990_RS12220.
- 10-methyl-3-oxo-dodecanoyl-ACP + H+ + NADPH <-> 10-methyl-3-hydroxy-dodecanoyl-ACP + NADP+ in the cytoplasm. 10-methyl-3-oxo-dodecanoyl-ACPNADP+ oxidoreductase (EC 1.1.1.100), encoded by HMPREF0990_RS12225 or HMPREF0990_RS12085 or HMPREF0990_RS11870.
- 10-methyl-3-hydroxy-dodecanoyl-ACP -> 10-methyl-trans-dodec-2-enoyl-ACP + H2O in the cytoplasm. 10-methyl-3-hydroxy-dodecanoyl-ACP hydro-lyase (EC 4.2.1.59), no gene assigned.
- 10-methyl-trans-dodec-2-enoyl-ACP + H+ + NADPH -> 10-methyl-dodecanoyl-ACP + NADP+ in the cytoplasm. 10mtddec2eACP[c][e]:nad[c]P+ oxidoreductase (A-specific) (EC 1.3.1.10), no gene assigned.
- 10-methyl-dodecanoyl-ACP + H+ + Malonyl-[acyl-carrier protein] -> 12-methyl-3-oxo-tetra-decanoyl-ACP + acyl carrier protein + CO2 in the cytoplasm. 10-methyl-dodecanoyl-ACPmalonyl-[acyl-carrier-protein] C-acyltransferase (decarboxylating) (EC 2.3.1.41), encoded by HMPREF0990_RS12220 and unknown gene.
- 12-methyl-3-oxo-tetra-decanoyl-ACP + H+ + NADPH <-> 12-methyl-3-hydroxy-tetra-decanoyl-ACP + NADP+ in the cytoplasm. 12-methyl-3-oxo-tetra-decanoyl-ACPNADP+ oxidoreductase (EC 1.1.1.100), encoded by HMPREF0990_RS11870 or HMPREF0990_RS12225 or HMPREF0990_RS12085.
- 12-methyl-3-hydroxy-tetra-decanoyl-ACP -> 12-methyl-trans-tetra-dec-2-enoyl-ACP + H2O in the cytoplasm. 12-methyl-3-hydroxy-tetra-decanoyl-ACP hydro-lyase (EC 4.2.1.59), no gene assigned.
- 12-methyl-trans-tetra-dec-2-enoyl-ACP + H+ + NADPH -> 12-methyl-tetra-decanoyl-ACP + NADP+ in the cytoplasm. 12mtmrs2eACP[c][e]:nad[c]P+ oxidoreductase (A-specific) (EC 1.3.1.10), no gene assigned.
- 12-methyl-tetra-decanoyl-ACP + H+ + Malonyl-[acyl-carrier protein] -> 14-methyl-3-oxo-hexa-decanoyl-ACP + acyl carrier protein + CO2 in the cytoplasm. 12-methyl-tetra-decanoyl-ACPmalonyl-[acyl-carrier-protein] C-acyltransferase (decarboxylating) (EC 2.3.1.41), encoded by unknown gene and HMPREF0990_RS12220.
- 14-methyl-3-oxo-hexa-decanoyl-ACP + H+ + NADPH <-> 14-methyl-3-hydroxy-hexa-decanoyl-ACP + NADP+ in the cytoplasm. 14-methyl-3-oxo-hexa-decanoyl-ACPNADP+ oxidoreductase (EC 1.1.1.100), encoded by HMPREF0990_RS12225 or HMPREF0990_RS12085 or HMPREF0990_RS11870.
- 14-methyl-3-hydroxy-hexa-decanoyl-ACP -> 14-methyl-trans-hexa-dec-2-enoyl-ACP + H2O in the cytoplasm. 14-methyl-3-hydroxy-hexa-decanoyl-ACP hydro-lyase (EC 4.2.1.59), no gene assigned.
- 14-methyl-trans-hexa-dec-2-enoyl-ACP + H+ + NADPH -> 14-methyl-hexa-decanoyl-ACP + NADP+ in the cytoplasm. 14mtpalm2eACP[c][e]:nad[c]P+ oxidoreductase (A-specific) (EC 1.3.1.10), no gene assigned.
- 4-methyl-pentanoyl-ACP + H+ + Malonyl-[acyl-carrier protein] -> 6-methyl-3-oxo-heptanoyl-ACP + acyl carrier protein + CO2 in the cytoplasm. 4-methyl-pentanoyl-ACPmalonyl-[acyl-carrier-protein] C-acyltransferase (decarboxylating) (EC 2.3.1.41), encoded by HMPREF0990_RS12220 and unknown gene.
- 6-methyl-3-oxo-heptanoyl-ACP + H+ + NADPH <-> 6-methyl-3-hydroxy-heptanoyl-ACP + NADP+ in the cytoplasm. 6-methyl-3-oxo-heptanoyl-ACPNADP+ oxidoreductase (EC 1.1.1.100), encoded by HMPREF0990_RS12085 or HMPREF0990_RS12225 or HMPREF0990_RS11870.
- Butyryl-ACP (n-C4:0ACP) + H+ + Malonyl-[acyl-carrier protein] -> 3-Oxohexanoyl-[acyl-carrier protein] + acyl carrier protein + CO2 in the cytoplasm. 3-oxoacyl-[acyl-carrier-protein] synthase (n-C6:0) (EC 2.3.1.41), encoded by HMPREF0990_RS12220 and unknown gene.
- 3-Oxohexanoyl-[acyl-carrier protein] + H+ + NADPH <-> (R)-3-Hydroxyhexanoyl-[acyl-carrier protein] + NADP+ in the cytoplasm. 3-oxoacyl-[acyl-carrier-protein] reductase (n-C6:0) (EC 1.1.1.100), encoded by HMPREF0990_RS12225 or HMPREF0990_RS12085 or HMPREF0990_RS11870.
- 6-methyl-heptanoyl-ACP + H+ + Malonyl-[acyl-carrier protein] -> 8-methyl-3-oxo-nonanoyl-ACP + acyl carrier protein + CO2 in the cytoplasm. 6-methyl-heptanoyl-ACPmalonyl-[acyl-carrier-protein] C-acyltransferase (decarboxylating) (EC 2.3.1.41), encoded by HMPREF0990_RS12220 and unknown gene.
- 8-methyl-3-oxo-nonanoyl-ACP + H+ + NADPH <-> 8-methyl-3-hydroxy-nonanoyl-ACP + NADP+ in the cytoplasm. 8-methyl-3-oxo-nonanoyl-ACPNADP+ oxidoreductase (EC 1.1.1.100), encoded by HMPREF0990_RS12225 or HMPREF0990_RS12085 or HMPREF0990_RS11870.
- H+ + Hexanoyl-ACP (n-C6:0ACP) + Malonyl-[acyl-carrier protein] -> 3-Oxooctanoyl-[acyl-carrier protein] + acyl carrier protein + CO2 in the cytoplasm. 3-oxoacyl-[acyl-carrier-protein] synthase (n-C8:0) (EC 2.3.1.41), encoded by HMPREF0990_RS12220 and unknown gene.
- 3-Oxooctanoyl-[acyl-carrier protein] + H+ + NADPH <-> (R)-3-Hydroxyoctanoyl-[acyl-carrier protein] + NADP+ in the cytoplasm. 3-oxoacyl-[acyl-carrier-protein] reductase (n-C8:0) (EC 1.1.1.100), encoded by HMPREF0990_RS11870 or HMPREF0990_RS12225 or HMPREF0990_RS12085.
- 8-methyl-nonanoyl-ACP + H+ + Malonyl-[acyl-carrier protein] -> 10-methyl-3-oxo-undecanoyl-ACP + acyl carrier protein + CO2 in the cytoplasm. 8-methyl-nonanoyl-ACPmalonyl-[acyl-carrier-protein] C-acyltransferase (decarboxylating) (EC 2.3.1.41), encoded by HMPREF0990_RS12220 and unknown gene.
- 10-methyl-3-oxo-undecanoyl-ACP + H+ + NADPH <-> 10-methyl-3-hydroxy-undecanoyl-ACP + NADP+ in the cytoplasm. 10-methyl-3-oxo-undecanoyl-ACPNADP+ oxidoreductase (EC 1.1.1.100), encoded by HMPREF0990_RS11870 or HMPREF0990_RS12085 or HMPREF0990_RS12225.
- Acetyl-ACP + H+ + Malonyl-[acyl-carrier protein] -> acyl carrier protein + Acetoacetyl-ACP + CO2 in the cytoplasm. beta-ketoacyl-ACP synthase (EC 2.3.1.41), encoded by unknown gene and HMPREF0990_RS12220.
- Acetoacetyl-ACP + H+ + NADPH <-> (3R)-3-Hydroxyacyl-[acyl-carrier protein] + NADP+ in the cytoplasm. 3-oxoacyl-[acyl-carrier-protein] reductase (n-C4:0) (EC 1.1.1.100), encoded by HMPREF0990_RS12225 or HMPREF0990_RS12085 or HMPREF0990_RS11870.

Genes: HMPREF0990_RS11870, HMPREF0990_RS12225, HMPREF0990_RS12085, HMPREF0990_RS12220

Subsystem: Fatty acid synthesis